A KEGG organism pathway
Organism: Spiroplasma mirum GNAT3597 (Prokaryotes > Bacteria > Mycoplasmatota > Spiroplasma)
The steps and any description are KEGG's general ones. This genome's genes are matched to them by orthology.

[Genes]
* mnmA (SATRI_v1c07180): tRNA-specific 2-thiouridylase MnmA [K00566; EC 2.8.1.13]
* thiI (SATRI_v1c10060): thiamine biosynthesis protein ThiI [K03151; EC 2.8.1.4]

Name of this pathway: Sulfur relay system - Spiroplasma mirum GNAT3597
KEGG pathway satr04122
Class: Genetic Information Processing > Folding, sorting and degradation
